AGORA2 Acinetobacter baumannii ABNIH5: Others
Organism: Acinetobacter baumannii ABNIH5
4 reactions and 9 genes.

1. Malonate decarboxylase (MALDC), EC 4.1.1.89
   Malonate + H+ -> Acetate + CO2  (cytosol)
   Genes: (Acinetobacter_baumannii_ABNIH5__.RAST.CDS.3478 or Acinetobacter_baumannii_ABNIH5__.RAST.CDS.3477) and Acinetobacter_baumannii_ABNIH5__.RAST.CDS.3475 and Acinetobacter_baumannii_ABNIH5__.RAST.CDS.3474 and unknown genes and Acinetobacter_baumannii_ABNIH5__.RAST.CDS.3473 and unknown gene

2. NADPH protein-disulfide oxidoreductase (PRODTHLOX)
   NADP+ + Protein dithiol <-> H+ + NADPH + Protein disulfide  (cytosol)
   Genes: Acinetobacter_baumannii_ABNIH5__.RAST.CDS.324

3. Tricarballylate oxidase (TCBO)
   Ubiquinone-8 + Tricarballylate -> cis-Aconitate + Ubiquinol-8  (cytosol)
   Genes: Acinetobacter_baumannii_ABNIH5__.RAST.CDS.3424 and Acinetobacter_baumannii_ABNIH5__.RAST.CDS.3425

4. Peptide-methionine thioredoxin-disulfide S-oxidoreductase (TRDOXOX)
   H2O + Peptide-L-methionine + Oxidized thioredoxin <-> Peptide-L-methionine (R)-S-oxide + Reduced thioredoxin  (cytosol)
   Genes: Acinetobacter_baumannii_ABNIH5__.RAST.CDS.3264